Gut microbiome atlas model msp_0215: Reactions with no subsystem (part 1 of 3)
Organism: Dialister sp. Marseille-P5638 & CAG:357 (metagenomic species pangenome msp_0215)
402 reactions.

- 2 Melitose <-> Sucrose + 1F-alpha-D-Galactosylraffinose in the cytosol. Raffinose:raffinose alpha-D-galactosyltransferase (EC 2.4.1.166), no gene assigned.
- Phosphate + PPi -> H2O + Triphosphate in the cytosol. Triphosphate phosphohydrolase (EC 3.6.1.25, 3.6.1.1), no gene assigned.
- ADP + H+ + Triphosphate -> ATP + PPi in the cytosol. ATP:polyphosphate phosphotransferase (EC 2.7.4.1), no gene assigned.
- AMP + H+ + Triphosphate <-> ADP + PPi in the cytosol. adenylate kinase (Inorganic triphosphate) (EC 2.7.4.3), no gene assigned.
- H2O + Adenosine 3-5-bisphosphate -> Phosphate + AMP + H+ in the cytosol. Adenosine 3',5'-bisphosphate 3'(2')-phosphohydrolase (EC 3.1.3.7), no gene assigned.
- NH3 + S-Inosyl-L-homocysteine -> H2O + S-Adenosyl-homocysteine + H+ in the cytosol. S-Adenosyl-L-homocysteine aminohydrolase (EC 3.5.4.28), no gene assigned.
- 2 S-Adenosyl-L-methionine + 2 H+ + Uroporphyrin III <-> 2 S-Adenosyl-homocysteine + Sirohydrochlorin in the cytosol. S-Adenosyl-L-methionine:uroporphyrin-III C-methyltransferase (EC 2.1.1.107), no gene assigned.
- S-Adenosyl-L-methionine + Cobalt-precorrin 2 <-> S-Adenosyl-homocysteine + H+ + Cobalt-precorrin 3 in the cytosol. S-adenosyl-L-methionine:cobalt-factor-II C20-methyltransferase (EC 2.1.1.151), no gene assigned.
- 2 S-Adenosyl-L-methionine + Cobalt-precorrin 6B <-> CO2 + 2 S-Adenosyl-homocysteine + H+ + Cobalt-precorrin 8 in the cytosol. precorrin-6Y C5,15-methyltransferase (decarboxylating) (EC 2.1.1.132), no gene assigned.
- 2 S-Adenosyl-L-methionine + UroporphyrinogenIII <-> 2 S-Adenosyl-homocysteine + 4 H+ + Sirohydrochlorin in the cytosol. uroporphyrinogen methyltransferase (EC 2.1.1.107), no gene assigned.
- Fe2+ + Sirohydrochlorin <-> 2 H+ + Siroheme in the cytosol. sirohydrochlorin ferrochelatase, no gene assigned.
- 54.613 H2O + 59.98 ATP + 0.001787 NAD + 4.5e-05 NADH + 0.000335 NADPH + 0.000112 NADP + 0.000168 CoA + 0.01128 NH3 + 0.000223 FAD + 0.000223 Pyridoxal phosphate + 0.000223 S-Adenosyl-L-methionine + 0.000279 Acetyl-CoA + 0.2557 L-Glutamate + 0.000223 Heme + 0.003008 Mn2+ + 0.5953 Glycine + 0.003008 Zn2+ + 0.4991 L-Alanine + 0.2091 GTP + 0.3334 L-Lysine + 0.2342 L-Aspartate + 0.000223 GSH + 0.00376 Sulfate + 0.2874 L-Arginine + 0.1298 CTP + 0.2557 L-Glutamine + 0.2097 L-Serine + 0.000223 TPP + 0.003008 Cu2+ + 0.1493 L-Methionine + 0.1401 UTP + 0.004512 Ca2+ + 0.05523 L-Tryptophan + 0.18 L-Phenylalanine + 0.134 L-Tyrosine + 3.1e-05 Malonyl-CoA + 9.8e-05 Succinyl-CoA + 0.08899 L-Cysteine + 0.000223 Tetrahydrofolate + 0.004512 Cl- + 0.4378 L-Leucine + 0.02481 dATP + 0.03327 Putrescine + 0.0921 L-Histidine + 0.000223 5-10-Methylenetetrahydrofolate + 0.2148 L-Proline + 0.2342 L-Asparagine + 0.003008 Co2+ + 0.4119 L-Valine + 0.2465 L-Threonine + 0.000223 10-Formyltetrahydrofolate + 0.000223 Chorismate + 0.000223 Riboflavin + 0.02561 dGTP + 0.007519 Mg + 0.006744 Spermidine + 0.2823 L-Isoleucine + 0.000223 5-Methyltetrahydrofolate + 0.02561 dCTP + 0.02481 TTP + 0.000223 Siroheme + 5.5e-05 Bactoprenyl diphosphate + 0.006767 Fe2+ + 0.006767 fe3 + 0.001345 two linked disacharide tripeptide murein units (uncrosslinked, middle of chain) + 0.000605 two disacharide linked murein units, tripeptide crosslinked tetrapeptide (A2pm->D-ala) (middle of chain) + 0.005381 two linked disacharide tetrapeptide murein units (uncrosslinked, middle of chain) + 0.005448 two disacharide linked murein units, tetrapeptide corsslinked tetrapeptide (A2pm->D-ala) (middle of chain) + 0.000673 three disacharide linked murein units (tetrapeptide crosslinked tetrapeptide (A2pm->D-ala) & tetrapeptide corsslinked tetrapeptide (A2pm->D-ala)) (middle of chain) -> 59.81 ADP + 58.8062 Phosphate + 0.7498 PPi + 59.81 H+ + Biomass in the cytosol. Biomass_Bacteria, no gene assigned.
- H2O + Acetamide -> NH3 + Acetate in the cytosol. Acetamide amidohydrolase (EC 3.5.1.4), no gene assigned.
- Selenocysteine + O-Acetylhomoserine <-> Acetate + H+ + Selenocystathionine in the cytosol. O-Acetylhomoserine succinate-lyase (adding cysteine) (EC 2.5.1.48), no gene assigned.
- ATP + Acetate + H+ + Citrate (pro-3S)-lyase (thiol form) <-> PPi + AMP + Citrate (pro-3S)-lyase (acetyl form) in the cytosol. Acetate:citrate-(pro-3S)-lyase(thiol-form) ligase (AMP-forming) (EC 6.2.1.22), no gene assigned.
- Malonate + Acetyl-ACP <-> Acetate + Malonyl-acyl-carrierprotein- in the cytosol. acetyl-[acyl-carrier-protein]: malonateS-[acyl-carrier-protein]transferase (EC 2.3.1.187), no gene assigned.
- H2O + Selenocystathionine <-> NH3 + 2-Oxobutyrate + Selenocysteine in the cytosol. Selenocystathionine Lysteine-lyase (deaminating) (EC 4.4.1.1), no gene assigned.
- 2-Oxobutyrate + 2-Hydroxyethyl-ThPP -> TPP + 2-Aceto-2-hydroxybutanoate in the cytosol. (S)-2-Aceto-2-hydroxybutanoate pyruvate-lyase (carboxylating) (EC 2.2.1.6), no gene assigned.
- TPP + ALCTT <-> Pyruvate + 2-Hydroxyethyl-ThPP in the cytosol. 2-Acetolactate pyruvate-lyase (carboxylating) (EC 2.2.1.6), no gene assigned.
- H2O + Cystathionine <-> NH3 + Pyruvate + Homocysteine in the cytosol. Cystathionine L-homocysteine-lyase (deaminating) (EC 4.4.1.8), no gene assigned.
- NADH + Pyruvate + H+ + L-Norvaline -> H2O + NAD + (2S)-2-{[1-(R)-Carboxyethyl]amino}pentanoate in the cytosol. (2S)-2-{[1-(R)-carboxyethyl]amino}pentanoate dehydrogenase (NAD+, (EC 1.5.1.28), no gene assigned.
- CoA + Pyruvate + Oxidizedferredoxin -> CO2 + Acetyl-CoA + H+ + Reducedferredoxin in the cytosol. rxn05938 (EC 1.2.7.1), no gene assigned.
- Acetyl-CoA + Maltose -> CoA + Acetyl-maltose in the cytosol. Acetyl-CoA:maltose O-acetyltransferase (EC 2.3.1.79), no gene assigned.
- Acetyl-CoA + D-Glucose -> CoA + 6-Acetyl-D-glucose in the cytosol. D-glucose O-acetyltransferase (EC 2.3.1.79), no gene assigned.
- Acetyl-CoA + Phosphinothricin <-> CoA + N-Acetylphinothricin in the cytosol. acetyl-CoA:phosphinothricin N-acetyltransferase (EC 2.3.1.183), no gene assigned.
- CO2 + H+ + Succinyl-CoA + Reducedferredoxin <-> CoA + 2-Oxoglutarate + Oxidizedferredoxin in the cytosol. 2-oxoglutarate synthase (rev) (EC 1.2.7.3), no gene assigned.
- 2-Oxoglutarate + 4-Hydroxy-L-glutamate <-> L-Glutamate + 4-Hydroxy-2-oxoglutarate in the cytosol. 4-Hydroxy-L-glutamate:2-oxoglutarate aminotransferase (EC 2.6.1.23, 2.6.1.1), no gene assigned.
- ATP + L-Glutamate + 10-Formyltetrahydrofolate -> ADP + Phosphate + H+ + 10-Formyl-THF-L-glutamate in the cytosol. 10-Formyltetrahydrofolate:L-glutamate ligase (ADP-forming) (EC 6.3.2.12, 6.3.2.17), no gene assigned.
- ATP + L-Glutamate + 10-Formyl-THF-L-glutamate -> ADP + Phosphate + H+ + 10-Formyl-THF-polyglutamate in the cytosol. 10-Formyltetrahydrofolyl L-glutamate:L-glutamate gamma-ligase (EC 6.3.2.17), no gene assigned.
- L-Glutamate + Aromatic oxo acid -> 2-Oxoglutarate + 3 H+ + Aromatic amino acid in the cytosol. Aromatic-amino-acid:2-oxoglutarate aminotransferase (EC 2.6.1.57), no gene assigned.
- NADPH + CO2 + 2-Oxoglutarate -> NADP + 2 H+ + Oxalosuccinate in the cytosol. Oxalosuccinate:NADP+ oxidoreductase (decarboxylating) (EC 1.1.1.42), no gene assigned.
- NADH + 2-Oxoglutarate + H+ -> NAD + 2-Hydroxyglutarate in the cytosol. rxn11732 (EC 1.1.1.95), no gene assigned.
- 2-Oxoglutarate + D-Lysine <-> L-Glutamate + 2-Oxo-6-aminocaproate in the cytosol. D-Lysine:2-oxoglutarate aminotransferase (EC 2.6.1.21), no gene assigned.
- L-Glutamate + H+ + L-3-Cyanoalanine -> H2O + CO2 + gamma-Glutamyl-3-aminopropiononitrile in the cytosol. (5-Glutamyl)-peptide:amino-acid 5-glutamyltransferase (EC 2.3.2.2), no gene assigned.
- H2O + R-S-Glutathione <-> L-Glutamate + R-S-Alanylglycine in the cytosol. (5-Glutamyl)-peptide:amino-acid 5-glutamyltransferase (EC 2.3.2.2), no gene assigned.
- 2 Oxidizedferredoxin + H2 -> 2 H+ + 2 Reducedferredoxin in the cytosol. Reduced ferredoxin:H+ oxidoreductase (EC 1.12.7.2), no gene assigned.
- CoA + 2-Oxobutyrate + Oxidizedferredoxin <-> CO2 + H+ + Propionyl-CoA + Reducedferredoxin in the cytosol. 2-oxobutanoate:ferredoxin 2-oxidoreductase (CoA-propionylating) (EC 1.2.7.1, 1.2.7.2), no gene assigned.
- Pyruvate + H+ + Protein N-pros-phosphohistidine -> Phosphoenolpyruvate + Protein histidine in the cytosol. Phosphoenolpyruvate:protein-L-histidine N-pros-phosphotransferase (EC 2.7.3.9), no gene assigned.
- Phosphoenolpyruvate + CDP -> Pyruvate + CTP in the cytosol. CTP:pyruvate O2-phosphotransferase (EC 2.7.1.40), no gene assigned.
- CoA + Pyruvate + FMN + H+ -> CO2 + Acetyl-CoA + FMNH2 in the cytosol. PDH2 (EC 1.2.7.1), no gene assigned.
- 5-10-Methylenetetrahydrofolate + dUMP + FMNH2 <-> FMN + Tetrahydrofolate + dTMP in the cytosol. TMDSf (EC 2.1.1.45), no gene assigned.
- NAD + Tetrahydrofolate -> NADH + 3 H+ + Folate in the cytosol. 5,6,7,8-Tetrahydrofolate:NAD+ oxidoreductase (EC 1.5.1.3), no gene assigned.
- NADP + Tetrahydrofolate -> NADPH + 3 H+ + Folate in the cytosol. 5,6,7,8-Tetrahydrofolate:NADP+ oxidoreductase (EC 1.5.1.3), no gene assigned.
- Pyruvate + dCTP <-> Phosphoenolpyruvate + dCDP in the cytosol. rxn90004 (EC 2.7.1.40), no gene assigned.
- UDP + Phosphoenolpyruvate -> Pyruvate + UTP in the cytosol. UTP:pyruvate O2-phosphotransferase (EC 2.7.1.40), no gene assigned.
- Pyruvate + TTP <-> Phosphoenolpyruvate + dTDP in the cytosol. rxn90005 (EC 2.7.1.40), no gene assigned.
- Phosphoenolpyruvate + IDP -> Pyruvate + ITP in the cytosol. ITP:pyruvate O2-phosphotransferase (EC 2.7.1.40), no gene assigned.
- ITP + D-fructose-6-phosphate -> IDP + D-fructose-1,6-bisphosphate in the cytosol. ITP:D-fructose-6-phosphate 1-phosphotransferase (EC 2.7.1.11), no gene assigned.
- AMP + ITP <-> ADP + IDP in the cytosol. adentylate kinase (ITP) (EC 2.7.4.3), no gene assigned.
- ITP + Sedoheptulose7-phosphate -> IDP + Sedoheptulose 1,7-bisphosphate in the cytosol. ITP:Sedoheptulose 7-phosphate 1-phosphotransferase (EC 2.7.1.11), no gene assigned.
- UTP + D-fructose-6-phosphate -> UDP + D-fructose-1,6-bisphosphate in the cytosol. UTP:D-fructose-6-phosphate 1-phosphotransferase (EC 2.7.1.11), no gene assigned.
- UTP + Sedoheptulose7-phosphate -> UDP + Sedoheptulose 1,7-bisphosphate in the cytosol. UTP:Sedoheptulose 7-phosphate 1-phosphotransferase (EC 2.7.1.11), no gene assigned.
- UTP + N-Acetyl-D-glucosamine1-phosphate <-> PPi + UDP-N-acetyl-D-galactosamine in the cytosol. UDP-N-acetylglucosamine diphosphorylase (EC 2.7.7.23), no gene assigned.
- H2O + UDP-N-acetyl-D-galactosamine -> UMP + N-Acetyl-D-galactosamine 1-phosphate in the cytosol. UDP-N-acetyl-D-galactosamine pyrophosphohydrolase (periplasm) (EC 3.6.1.45), no gene assigned.
- Undecaprenylphosphate + UDP-N-acetylmuramoyl-L-alanyl-D-glutamyl-L-lysyl-D-alanyl-D-alanine <-> UMP + N-acetylmuramoyl-L-alanyl-D-glutamyl-L-lysyl-D-alanyl-D-alanine-diphosphoundecaprenol in the cytosol. UDPMurAc(oyl-L-Ala-D-gamma-Glu-L-Lys-D-Ala-D-Ala):undecaprenyl- (EC 2.7.8.13), no gene assigned.
- UDP-N-acetylglucosamine + N-acetylmuramoyl-L-alanyl-D-glutamyl-L-lysyl-D-alanyl-D-alanine-diphosphoundecaprenol <-> UDP + Undecaprenyl-diphospho-N-acetylmuramoyl-(N-acetylglucosamine)-L-alanyl-D-glutamyl-L-lysyl-D-alanyl-D-alanine in the cytosol. UDP-N-acetylglucosamine-N-acetylmuramyl-(pentapeptide)pyrophosphoryl-undecaprenol N-acetylglucosamine transferase (EC 2.4.1.227), no gene assigned.
- ATP + NH3 + Undecaprenyl-diphospho-N-acetylmuramoyl-(N-acetylglucosamine)-L-alanyl-D-glutamyl-L-lysyl-D-alanyl-D-alanine -> ADP + Phosphate + H+ + Undecaprenyl-diphospho-N-acetylmuramoyl-(N-acetylglucosamine)-L-alanyl-D-glutaminyl-L-lysyl-D-alanyl-D-alanine in the cytosol. Undecaprenyl-diphospho-N-acetylmuramoyl-(N-acetylglucosamine)- (EC 6.3.1.2), no gene assigned.
- H2O + N-Acetyl-D-galactosamine 1-phosphate -> Phosphate + H+ + N-Acetyl-D-chondrosamine in the cytosol. N-acetyl-D-galactosamine 1-phosphatase (periplasm) (EC 3.1.3.10), no gene assigned.
- UTP + Mevalonic acid -> UDP + 5-phosphomevalonate in the cytosol. mevalonate kinase (utp) (EC 2.7.1.36), no gene assigned.
- CTP + D-fructose-6-phosphate -> CDP + D-fructose-1,6-bisphosphate in the cytosol. CTP:D-fructose-6-phosphate 1-phosphotransferase (EC 2.7.1.11), no gene assigned.
- CTP + Sedoheptulose7-phosphate -> CDP + Sedoheptulose 1,7-bisphosphate in the cytosol. CTP:Sedoheptulose 7-phosphate 1-phosphotransferase (EC 2.7.1.11), no gene assigned.
- CTP + N-Acylneuraminate -> PPi + CMP-N-acylneuraminate in the cytosol. CTP:N-acylneuraminate cytidylyltransferase (EC 2.7.7.43), no gene assigned.
- CTP + 1,2-didodecanoyl-sn-glycerol 3-phosphate <-> PPi + CDP-1,2-didodecanoylglycerol in the cytosol. CDP-diacylglycerol synthetase (n-C12:0) (EC 2.7.7.41), no gene assigned.
- Glycerol-3-phosphate + CDP-1,2-didodecanoylglycerol <-> CMP + Phosphatidylglycerophosphate didodecanoyl in the cytosol. Phosphatidylglycerol synthase (n-C12:0) (EC 2.7.8.5), no gene assigned.
- L-Serine + CDP-1,2-didodecanoylglycerol -> CMP + H+ + phosphatidylserine didodecanoyl in the cytosol. Phosphatidylserine syntase (n-C12:0) (EC 2.7.8.8), no gene assigned.
- 2 H+ + phosphatidylserine didodecanoyl <-> CO2 + phosphatidylethanolamine didodecanoyl in the cytosol. Phosphatidylserine decarboxylase (n-C12:0) (EC 4.1.1.65), no gene assigned.
- CTP + 1,2-ditetradecanoyl-sn-glycerol 3-phosphate <-> PPi + CDP-1,2-ditetradecanoylglycerol in the cytosol. CDP-diacylglycerol synthetase (n-C14:0) (EC 2.7.7.41), no gene assigned.
- Glycerol-3-phosphate + CDP-1,2-ditetradecanoylglycerol <-> CMP + Phosphatidylglycerophosphate ditetradecanoyl in the cytosol. Phosphatidylglycerol synthase (n-C14:0) (EC 2.7.8.5), no gene assigned.
- L-Serine + CDP-1,2-ditetradecanoylglycerol -> CMP + H+ + phosphatidylserine ditetradecanoyl in the cytosol. Phosphatidylserine syntase (n-C14:0) (EC 2.7.8.8), no gene assigned.
- 2 H+ + phosphatidylserine ditetradecanoyl <-> CO2 + phosphatidylethanolamine ditetradecanoyl in the cytosol. Phosphatidylserine decarboxylase (n-C14:0) (EC 4.1.1.65), no gene assigned.
- CTP + 1,2-ditetradec-7-enoyl-sn-glycerol 3-phosphate <-> PPi + CDP-1,2-ditetradec-7-enoylglycerol in the cytosol. CDP-diacylglycerol synthetase (n-C14:1) (EC 2.7.7.41), no gene assigned.
- Glycerol-3-phosphate + CDP-1,2-ditetradec-7-enoylglycerol <-> CMP + Phosphatidylglycerophosphate ditetradec-7-enoyl in the cytosol. Phosphatidylglycerol synthase (n-C14:1) (EC 2.7.8.5), no gene assigned.
- L-Serine + CDP-1,2-ditetradec-7-enoylglycerol -> CMP + H+ + phosphatidylserine ditetradec-7-enoyl in the cytosol. Phosphatidylserine syntase (n-C14:1) (EC 2.7.8.8), no gene assigned.
- 2 H+ + phosphatidylserine ditetradec-7-enoyl <-> CO2 + phosphatidylethanolamine ditetradec-7-enoyl in the cytosol. Phosphatidylserine decarboxylase (n-C14:1) (EC 4.1.1.65), no gene assigned.
- CTP + 1,2-dihexadecanoyl-sn-glycerol 3-phosphate <-> PPi + CDP-1,2-dihexadecanoylglycerol in the cytosol. CDP-diacylglycerol synthetase (n-C16:0) (EC 2.7.7.41), no gene assigned.
- Glycerol-3-phosphate + CDP-1,2-dihexadecanoylglycerol -> CMP + Phosphatidylglycerophosphate dihexadecanoyl in the cytosol. Phosphatidylglycerol synthase (n-C16:0) (EC 2.7.8.5), no gene assigned.
- L-Serine + CDP-1,2-dihexadecanoylglycerol -> CMP + H+ + phosphatidylserine dihexadecanoyl in the cytosol. Phosphatidylserine syntase (n-C16:0) (EC 2.7.8.8), no gene assigned.
- 2 H+ + phosphatidylserine dihexadecanoyl <-> CO2 + phosphatidylethanolamine dihexadecanoyl in the cytosol. Phosphatidylserine decarboxylase (n-C16:0) (EC 4.1.1.65), no gene assigned.
- CTP + 1,2-dihexadec-9-enoyl-sn-glycerol 3-phosphate <-> PPi + CDP-1,2-dihexadec-9-enoylglycerol in the cytosol. CDP-diacylglycerol synthetase (n-C16:1) (EC 2.7.7.41), no gene assigned.
- Glycerol-3-phosphate + CDP-1,2-dihexadec-9-enoylglycerol <-> CMP + Phosphatidylglycerophosphate dihexadec-9-enoyl in the cytosol. Phosphatidylglycerol synthase (n-C16:1) (EC 2.7.8.5), no gene assigned.
- L-Serine + CDP-1,2-dihexadec-9-enoylglycerol -> CMP + H+ + phosphatidylserine dihexadec-9-enoyl in the cytosol. Phosphatidylserine syntase (n-C16:1) (EC 2.7.8.8), no gene assigned.
- 2 H+ + phosphatidylserine dihexadec-9-enoyl <-> CO2 + phosphatidylethanolamine dihexadec-9enoyl in the cytosol. Phosphatidylserine decarboxylase (n-C16:1) (EC 4.1.1.65), no gene assigned.
- 2 S-Adenosyl-L-methionine + phosphatidylethanolamine dihexadec-9enoyl -> 2 S-Adenosyl-homocysteine + 3 H+ + cyclopropane phosphatidylethanolamine dihexadec-9,10-cyclo-anoyl in the cytosol. cyclopropane fatty acid synthase (Phosphatidylethanolamine, n-C16:0) (EC 2.1.1.79), no gene assigned.
- CTP + 1,2-dioctadecanoyl-sn-glycerol 3-phosphate <-> PPi + CDP-1,2-dioctadecanoylglycerol in the cytosol. CDP-diacylglycerol synthetase (n-C18:0) (EC 2.7.7.41), no gene assigned.
- Glycerol-3-phosphate + CDP-1,2-dioctadecanoylglycerol <-> CMP + Phosphatidylglycerophosphate dioctadecanoyl in the cytosol. Phosphatidylglycerol synthase (n-C18:0) (EC 2.7.8.5), no gene assigned.
- L-Serine + CDP-1,2-dioctadecanoylglycerol -> CMP + H+ + phosphatidylserine dioctadecanoyl in the cytosol. Phosphatidylserine syntase (n-C18:0) (EC 2.7.8.8), no gene assigned.
- 2 H+ + phosphatidylserine dioctadecanoyl <-> CO2 + phosphatidylethanolamine dioctadecanoyl in the cytosol. Phosphatidylserine decarboxylase (n-C18:0) (EC 4.1.1.65), no gene assigned.
- CTP + 1,2-dioctadec-11-enoyl-sn-glycerol 3-phosphate <-> PPi + CDP-1,2-dioctadec-11-enoylglycerol in the cytosol. CDP-diacylglycerol synthetase (n-C18:1) (EC 2.7.7.41), no gene assigned.
- Glycerol-3-phosphate + CDP-1,2-dioctadec-11-enoylglycerol <-> CMP + Phosphatidylglycerophosphate dioctadec-11-enoyl in the cytosol. Phosphatidylglycerol synthase (n-C18:1) (EC 2.7.8.5), no gene assigned.
- L-Serine + CDP-1,2-dioctadec-11-enoylglycerol -> CMP + H+ + phosphatidylserine dioctadec-11-enoyl in the cytosol. Phosphatidylserine syntase (n-C18:1) (EC 2.7.8.8), no gene assigned.
- 2 H+ + phosphatidylserine dioctadec-11-enoyl <-> CO2 + phosphatidylethanolamine dioctadec-11-enoyl in the cytosol. Phosphatidylserine decarboxylase (n-C18:1) (EC 4.1.1.65), no gene assigned.
- 2 S-Adenosyl-L-methionine + phosphatidylethanolamine dioctadec-11-enoyl -> 2 S-Adenosyl-homocysteine + 3 H+ + cyclopropane phosphatidylethanolamine dioctadec-11,12-cyclo-anoyl in the cytosol. cyclopropane fatty acid synthase (Phosphatidylethanolamine, n-C18:0) (EC 2.1.1.79), no gene assigned.
- CTP + flavodoxin (reduced) <-> H2O + dCTP + flavodoxin (oxidized) in the cytosol. ribonucleoside-triphosphate reductase (CTP) (flavodoxin), no gene assigned.
- NADPH + H+ + flavodoxin (oxidized) <-> NADP + flavodoxin (reduced) in the cytosol. flavodoxin reductase (NADPH) (EC 1.18.1.2), no gene assigned.
- ATP + flavodoxin (reduced) <-> H2O + dATP + flavodoxin (oxidized) in the cytosol. ribonucleoside-triphosphate reductase (ATP) (flavodoxin), no gene assigned.
- H+ + dATP + 3-Phosphoglycerate <-> dADP + 1,3-Bisphospho-D-glycerate in the cytosol. rxn90003 (EC 2.7.2.3), no gene assigned.
- H+ + 3-Phosphoglycerate + dGTP <-> 1,3-Bisphospho-D-glycerate + dGDP in the cytosol. rxn90002 (EC 2.7.2.3), no gene assigned.
- CTP + L-Cysteine + 4-phosphopantothenate -> Phosphate + H+ + CDP + (R)-4'-Phosphopantothenoyl-L-cysteine in the cytosol. phosphopantothenate-cysteine ligase (EC 6.3.2.5), no gene assigned.
- CTP + 1,2-diisoheptadecanoyl-sn-glycerol 3-phosphate <-> PPi + CDP-1,2-diisoheptadecanoylglycerol in the cytosol. isoheptadecanoyl-phosphatidate cytidylyltransferase (EC 2.7.7.41), no gene assigned.
- L-Serine + CDP-1,2-diisoheptadecanoylglycerol -> CMP + H+ + Diisoheptadecanoylphosphatidylserine in the cytosol. isoheptadecanoyl-CDPdiacylglycerol-serine O-phosphatidyltransferase (EC 2.7.8.8), no gene assigned.
- Glycerol-3-phosphate + CDP-1,2-diisoheptadecanoylglycerol -> CMP + Diisoheptadecanoylphosphatidylglycerophosphate in the cytosol. isoheptadecanoyl-CDPdiacylglycerol:sn-glycerol-3-phosphate 3-phosphatidyltransferase (EC 2.7.8.5), no gene assigned.
- CTP + 1,2-dianteisoheptadecanoyl-sn-glycerol 3-phosphate <-> PPi + CDP-1,2-dianteisoheptadecanoylglycerol in the cytosol. anteisoheptadecanoyl-phosphatidate cytidylyltransferase (EC 2.7.7.41), no gene assigned.
- L-Serine + CDP-1,2-dianteisoheptadecanoylglycerol -> CMP + H+ + Dianteisoheptadecanoylphosphatidylserine in the cytosol. anteisoheptadecanoyl-CDPdiacylglycerol-serine O-phosphatidyltransferase (EC 2.7.8.8), no gene assigned.
- Glycerol-3-phosphate + CDP-1,2-dianteisoheptadecanoylglycerol -> CMP + Dianteisoheptadecanoylphosphatidylglycerophosphate in the cytosol. anteisoheptadecanoyl-CDPdiacylglycerol:sn-glycerol-3-phosphate 3-phosphatidyltransferase (EC 2.7.8.5), no gene assigned.
- CTP + 1,2-diisotetradecanoyl-sn-glycerol 3-phosphate <-> PPi + CDP-1,2-diisotetradecanoylglycerol in the cytosol. isotetradecanoyl-phosphatidate cytidylyltransferase (EC 2.7.7.41), no gene assigned.
- L-Serine + CDP-1,2-diisotetradecanoylglycerol -> CMP + H+ + Diisotetradecanoylphosphatidylserine in the cytosol. isotetradecanoyl-CDPdiacylglycerol-serine O-phosphatidyltransferase (EC 2.7.8.8), no gene assigned.
- Glycerol-3-phosphate + CDP-1,2-diisotetradecanoylglycerol -> CMP + Diisotetradecanoylphosphatidylglycerophosphate in the cytosol. isotetradecanoyl-CDPdiacylglycerol:sn-glycerol-3-phosphate 3-phosphatidyltransferase (EC 2.7.8.5), no gene assigned.
- CTP + 1,2-diisopentadecanoyl-sn-glycerol 3-phosphate <-> PPi + CDP-1,2-diisopentadecanoylglycerol in the cytosol. isopentadecanoyl-phosphatidate cytidylyltransferase (EC 2.7.7.41), no gene assigned.
- L-Serine + CDP-1,2-diisopentadecanoylglycerol -> CMP + H+ + Diisopentadecanoylphosphatidylserine in the cytosol. isopentadecanoyl-CDPdiacylglycerol-serine O-phosphatidyltransferase (EC 2.7.8.8), no gene assigned.
- Glycerol-3-phosphate + CDP-1,2-diisopentadecanoylglycerol -> CMP + Diisopentadecanoylphosphatidylglycerophosphate in the cytosol. isopentadecanoyl-CDPdiacylglycerol:sn-glycerol-3-phosphate 3-phosphatidyltransferase (EC 2.7.8.5), no gene assigned.
- CTP + 1,2-dianteisopentadecanoyl-sn-glycerol 3-phosphate <-> PPi + CDP-1,2-dianteisopentadecanoylglycerol in the cytosol. anteisopentadecanoyl-phosphatidate cytidylyltransferase (EC 2.7.7.41), no gene assigned.
- L-Serine + CDP-1,2-dianteisopentadecanoylglycerol -> CMP + H+ + Dianteisopentadecanoylphosphatidylserine in the cytosol. anteisopentadecanoyl-CDPdiacylglycerol-serine O-phosphatidyltransferase (EC 2.7.8.8), no gene assigned.
- Glycerol-3-phosphate + CDP-1,2-dianteisopentadecanoylglycerol -> CMP + Dianteisopentadecanoylphosphatidylglycerophosphate in the cytosol. anteisopentadecanoyl-CDPdiacylglycerol:sn-glycerol-3-phosphate 3-phosphatidyltransferase (EC 2.7.8.5), no gene assigned.
- CTP + 1,2-diisohexadecanoyl-sn-glycerol 3-phosphate <-> PPi + CDP-1,2-diisohexadecanoylglycerol in the cytosol. isohexadecanoyl-phosphatidate cytidylyltransferase (EC 2.7.7.41), no gene assigned.
- L-Serine + CDP-1,2-diisohexadecanoylglycerol -> CMP + H+ + Diisohexadecanoylphosphatidylserine in the cytosol. isohexadecanoyl-CDPdiacylglycerol-serine O-phosphatidyltransferase (EC 2.7.8.8), no gene assigned.
- Glycerol-3-phosphate + CDP-1,2-diisohexadecanoylglycerol -> CMP + Diisohexadecanoylphosphatidylglycerophosphate in the cytosol. isohexadecanoyl-CDPdiacylglycerol:sn-glycerol-3-phosphate 3-phosphatidyltransferase (EC 2.7.8.5), no gene assigned.
- TPP + D-Xylulose5-phosphate <-> Glyceraldehyde3-phosphate + 2-(1,2-Dihydroxyethyl)-TPP in the cytosol. D-xylulose-5-phosphate:thiamin diphosphate (EC 2.2.1.1, 2.2.1.3), no gene assigned.
- TPP + Sedoheptulose7-phosphate <-> ribose-5-phosphate + 2-(1,2-Dihydroxyethyl)-TPP in the cytosol. D-Sedoheptulose-7-phosphate:thiamin diphosphate (EC 2.2.1.1), no gene assigned.
- 2 H2O + TPP -> 2 Phosphate + 2 H+ + Thiamin in the cytosol. thiamin diphosphatase, extracellular (EC 3.1.3.2), no gene assigned.
- CoA + 2-Amino-acetoacetate -> Acetyl-CoA + Glycine in the cytosol. Acetyl-CoA:glycine C-acetyltransferase (EC 2.3.1.29), no gene assigned.
- Glycine + H+ + L-Cysteine + D-Xylulose5-phosphate + O-Acetyl-L-homoserine -> 3 H2O + CO2 + NH3 + Pyruvate + Acetate + GABA + 4-Methyl-5--2-phosphoethyl-thiazole in the cytosol. thiazole phosphate synthesis (xylulose 5-phosphate), yeast-specific, no gene assigned.
- ATP + D-Fructose -> ADP + D-fructose-6-phosphate in the cytosol. ATP:D-fructose 6-phosphotransferase (EC 2.7.1.1, 2.7.1.4), no gene assigned.
- D-glucose-6-phosphate <-> D-fructose-6-phosphate in the cytosol. D-Glucose-6-phosphate ketol-isomerase (EC 5.3.1.9), no gene assigned.
- D-mannose-6-phosphate <-> D-fructose-6-phosphate in the cytosol. D-Mannose-6-phosphate ketol-isomerase (EC 5.3.1.8), no gene assigned.
- H2O + cellobiose 6-phoshate -> D-Glucose + D-glucose-6-phosphate in the cytosol. 6-Phospho-beta-D-glucosyl-(1,4)-D-gluxose glucohydrolase (EC 3.2.1.86), no gene assigned.
- Maltose + Maltohexaose <-> D-Glucose + Maltoheptaose in the cytosol. Amylomaltase (maltohexaose) (EC 2.4.1.25), no gene assigned.
- H2O + alpha-Methyl-D-glucoside <-> D-Glucose + Methanol in the cytosol. beta-glucosidase (methyl-alpha-D-glucoside) (EC 3.2.1.21), no gene assigned.
- H2O + beta-Methylglucoside <-> D-Glucose + Methanol in the cytosol. beta-glucosidase (EC 3.2.1.21), no gene assigned.
- H2O + Protein glutamate methyl ester <-> H+ + Methanol + Protein glutamate in the cytosol. Protein-L-glutamate-O4-methyl-ester acylhydrolase (EC 3.1.1.61), no gene assigned.
- S-Adenosyl-L-methionine + Protein glutamate -> S-Adenosyl-homocysteine + Protein glutamate methyl ester in the cytosol. S-Adenosyl-L-methionine:protein-L-glutamate O-methyltransferase (EC 2.1.1.80), no gene assigned.